A KEGG organism pathway
Organism: Neisseria meningitidis WUE 2594 (serogroup A) (Prokaryotes > Bacteria > Betaproteobacteria > Neisseria)
Projected from a reference pathway through KEGG orthologs, so not all of it need apply to this organism.

## Reactions
* D-Mannose 6-phosphate <=> D-Mannose 1-phosphate (R01818, EC 5.4.2.8). Catalysed by phosphomannomutase / phosphoglucomutase: pgm (NMAA_0620).
* D-Fructose 1,6-bisphosphate => D-Fructose 6-phosphate. D-Fructose 1,6-bisphosphate + H2O <=> D-Fructose 6-phosphate + Orthophosphate (R00762, EC 3.1.3.11). Catalysed by fructose-1,6-bisphosphatase I: fbp (NMAA_0826).
* D-Fructose 1,6-bisphosphate <=> D-Glyceraldehyde 3-phosphate. D-Fructose 1,6-bisphosphate <=> Glycerone phosphate + D-Glyceraldehyde 3-phosphate (R01068, EC 4.1.2.13). Catalysed by fructose-bisphosphate aldolase, class II: fba (NMAA_0281).
* D-Glyceraldehyde 3-phosphate <=> Glycerone phosphate (R01015, EC 5.3.1.1). Catalysed by triosephosphate isomerase (TIM): tpiA (NMAA_0265).
* D-Fructose 1-phosphate <=> Glycerone phosphate + D-Glyceraldehyde (R02568, EC 4.1.2.13). Catalysed by fructose-bisphosphate aldolase, class II: fba.
* D-Mannose => D-Mannose 6-phosphate. Protein N(pi)-phospho-L-histidine + D-Mannose <=> Protein histidine + D-Mannose 6-phosphate (R02630, EC 2.7.1.191). Catalysed by mannose PTS system EIIA component: ptsIIA (NMAA_0109).

This pathway is Fructose and mannose metabolism - Neisseria meningitidis WUE 2594 (serogroup A).
KEGG pathway nmw00051
Class: Metabolism > Carbohydrate metabolism
